Microbial metabolism in diverse environments - Acetobacter oryzifermentans (part 2 of 2)
KEGG pathway asv01120
Organism: Acetobacter oryzifermentans (Prokaryotes > Bacteria > Alphaproteobacteria > Acetobacter)
Derived from the reference map by orthology, which does not show that the pathway is active here.
Only part of this genome's gene assignments is listed here.

Further reactions
  5-Aminolevulinate <=> Porphobilinogen. 2 5-Aminolevulinate <=> Porphobilinogen + 2 H2O (R00036, EC 4.2.1.24). Catalysed by porphobilinogen synthase: WG31_10105.
  Porphobilinogen <=> Hydroxymethylbilane. 4 Porphobilinogen + H2O <=> Hydroxymethylbilane + 4 Ammonia (R00084, EC 2.5.1.61). Catalysed by hydroxymethylbilane synthase: WG31_04470.
  Hydroxymethylbilane <=> Uroporphyrinogen III. Hydroxymethylbilane <=> Uroporphyrinogen III + H2O (R03165, EC 4.2.1.75). Catalysed by uroporphyrinogen-III synthase: WG31_04475.
  Uroporphyrinogen III <=> Precorrin 2. 2 S-Adenosyl-L-methionine + Uroporphyrinogen III <=> 2 S-Adenosyl-L-homocysteine + Precorrin 2 (R03194, EC 2.1.1.107). Catalysed by uroporphyrin-III C-methyltransferase / precorrin-2 dehydrogenase / sirohydrochlorin ferrochelatase: WG31_11000.
  Precorrin 2 <=> Sirohydrochlorin. Precorrin 2 + NAD+ <=> Sirohydrochlorin + NADH + H+ (R03947, EC 1.3.1.76). Catalysed by uroporphyrin-III C-methyltransferase / precorrin-2 dehydrogenase / sirohydrochlorin ferrochelatase: WG31_11000.
  Isocitrate <=> 2-Oxoglutarate. Isocitrate + NAD+ <=> 2-Oxoglutarate + CO2 + NADH + H+ (R00709, EC 1.1.1.41). Catalysed by isocitrate dehydrogenase (NAD+): WG31_05735.
  3-Phospho-D-glycerate <=> 3-Phosphonooxypyruvate. 3-Phospho-D-glycerate + NAD+ <=> 3-Phosphonooxypyruvate + NADH + H+ (R01513, EC 1.1.1.95). Catalysed by D-3-phosphoglycerate dehydrogenase / 2-oxoglutarate reductase: WG31_06470.
  D-Ribose 5-phosphate <=> 5-Phospho-alpha-D-ribose 1-diphosphate. ATP + D-Ribose 5-phosphate <=> AMP + 5-Phospho-alpha-D-ribose 1-diphosphate (R01049, EC 2.7.6.1). Catalysed by ribose-phosphate pyrophosphokinase: WG31_02530.
  Delta1-Piperideine-2-carboxylate <=> L-Pipecolate. L-Pipecolate + NAD+ <=> Delta1-Piperideine-2-carboxylate + NADH + H+ (R02201, EC 1.5.1.1). Catalysed by 1-piperideine-2-carboxylate/1-pyrroline-2-carboxylate reductase [NAD(P)H]: WG31_04555.
  L-Serine <=> O-Acetyl-L-serine. L-Serine + Acetyl-CoA <=> O-Acetyl-L-serine + CoA (R00586, EC 2.3.1.30). Catalysed by serine O-acetyltransferase: WG31_09135.
  Hydrogen sulfide + O-Acetyl-L-serine <=> Acetate + L-Cysteine. O-Acetyl-L-serine + Hydrogen sulfide <=> L-Cysteine + Acetate (R00897, EC 2.5.1.47). Catalysed by cysteine synthase: WG31_04245, WG31_11485.
  L-Serine <=> 5,10-Methylenetetrahydromethanopterin. L-Serine + 5,6,7,8-Tetrahydromethanopterin <=> 5,10-Methylenetetrahydromethanopterin + Glycine + H2O (R09099, EC 2.1.2.1). Catalysed by glycine hydroxymethyltransferase: glyA.
  2-Phospho-D-glycerate <=> 3-Phospho-D-glycerate (R01518, EC 5.4.2.12). Catalysed by 2,3-bisphosphoglycerate-independent phosphoglycerate mutase: WG31_05445.
  alpha-D-Glucose 6-phosphate <=> beta-D-Fructose 6-phosphate (R02740, EC 5.3.1.9). Catalysed by transaldolase / glucose-6-phosphate isomerase: WG31_11595.
  Formate <=> CO2. Formate + NAD+ <=> H+ + CO2 + NADH (R00519, EC 1.17.1.9). Catalysed by formate dehydrogenase major subunit: WG31_07810.
  Methylamine <=> Formaldehyde. Methylamine + H2O + 2 Amicyanin <=> Formaldehyde + Ammonia + 2 Reduced amicyanin + 2 H+ (R00606, EC 1.4.9.1). Catalysed by methylamine dehydrogenase light chain: WG31_02725; methylamine dehydrogenase heavy chain: WG31_02710.
  S-(Hydroxymethyl)glutathione <=> S-Formylglutathione. S-(Hydroxymethyl)glutathione + NAD+ <=> S-Formylglutathione + NADH + H+ (R06983, EC 1.1.1.284). Catalysed by S-(hydroxymethyl)glutathione dehydrogenase / alcohol dehydrogenase: WG31_06865.
  S-Formylglutathione <=> Formate. S-Formylglutathione + H2O <=> Formate + Glutathione (R00527, EC 3.1.2.12). Catalysed by S-formylglutathione hydrolase: WG31_05600.
  D-Gluconic acid <=> 6-Phospho-D-gluconate. ATP + D-Gluconic acid <=> ADP + 6-Phospho-D-gluconate (R01737, EC 2.7.1.12). Catalysed by gluconokinase: WG31_11620.
  L-Aspartate 4-semialdehyde <=> (2S,4S)-4-Hydroxy-2,3,4,5-tetrahydrodipicolinate. L-Aspartate 4-semialdehyde + Pyruvate <=> (2S,4S)-4-Hydroxy-2,3,4,5-tetrahydrodipicolinate + H2O (R10147, EC 4.3.3.7). Catalysed by 4-hydroxy-tetrahydrodipicolinate synthase: WG31_06445.
  Xanthine <=> Urate. Xanthine + NAD+ + H2O <=> Urate + NADH + H+ (R02103, EC 1.17.1.4). Catalysed by xanthine dehydrogenase small subunit: WG31_06965; xanthine dehydrogenase large subunit: WG31_06960.
  5-Hydroxyisourate <=> 5-Hydroxy-2-oxo-4-ureido-2,5-dihydro-1H-imidazole-5-carboxylate. 5-Hydroxyisourate + H2O <=> 5-Hydroxy-2-oxo-4-ureido-2,5-dihydro-1H-imidazole-5-carboxylate (R06601, EC 3.5.2.17). Catalysed by 5-hydroxyisourate hydrolase: WG31_06975.
  (S)-Allantoin <=> Allantoate. (S)-Allantoin + H2O <=> Allantoate (R02425, EC 3.5.2.5). Catalysed by allantoinase: WG31_06985.
  Urea <=> HCO3- + Ammonia. Urea + 2 H2O <=> HCO3- + 2 Ammonia (R13420, EC 3.5.1.5). Catalysed by urease subunit alpha: ureC (WG31_11760); urease subunit beta: WG31_11765; urease subunit gamma: ureA (WG31_11770).
  Ammonia <=> L-Glutamine. ATP + L-Glutamate + Ammonia <=> ADP + Orthophosphate + L-Glutamine (R00253, EC 6.3.1.2). Catalysed by glutamine synthetase: glnA (WG31_03665).
  Allantoate <=> (S)-Ureidoglycine. Allantoate + H2O <=> (S)-Ureidoglycine + Ammonia + CO2 (R02423, EC 3.5.3.9). Catalysed by allantoate deiminase: WG31_06930.
  Urate <=> 5-Hydroxyisourate. Urate + NADH + H+ + Oxygen <=> 5-Hydroxyisourate + NAD+ + H2O (R09514, EC 1.14.13.113). Catalysed by FAD-dependent urate hydroxylase: WG31_06990.
  3'-Phosphoadenylyl sulfate <=> Adenylyl sulfate. 3'-Phosphoadenylyl sulfate + H2O <=> Adenylyl sulfate + Orthophosphate (R00508, EC 3.1.3.7). Catalysed by 3'(2'), 5'-bisphosphate nucleotidase: WG31_04100.
  O-Succinyl-L-homoserine + Hydrogen sulfide <=> L-Homocysteine + Succinate (R01288, EC 2.5.1.-). Catalysed by O-succinylhomoserine sulfhydrylase: WG31_09625.
  Hydrogen sulfide <=> Polysulfide. n Hydrogen sulfide + n Quinone <=> Polysulfide + n Hydroquinone (R10152, EC 1.8.5.4). Catalysed by sulfide:quinone oxidoreductase: WG31_09690.
  Thiosulfate <=> Sulfite. Thiosulfate + Cyanide ion <=> Sulfite + Thiocyanate (R01931, EC 2.8.1.1). Catalysed by thiosulfate/3-mercaptopyruvate sulfurtransferase: WG31_02365, WG31_06485.
  D-Glucose 1-phosphate <=> UDP-glucose. UTP + D-Glucose 1-phosphate <=> Diphosphate + UDP-glucose (R00289, EC 2.7.7.9). Catalysed by UTP--glucose-1-phosphate uridylyltransferase: WG31_06110.
  UDP-glucose <=> UDP-glucuronate. UDP-glucose + H2O + 2 NAD+ <=> UDP-glucuronate + 2 NADH + 2 H+ (R00286, EC 1.1.1.22). Catalysed by UDPglucose 6-dehydrogenase: WG31_09125.
  O-Phospho-L-serine <=> L-Serine. O-Phospho-L-serine + H2O <=> L-Serine + Orthophosphate (R00582, EC 3.1.3.3). Catalysed by phosphoserine phosphatase: WG31_10060.
  (R)-Lactate <=> Pyruvate. (R)-Lactate + NAD+ <=> Pyruvate + NADH + H+ (R00704, EC 1.1.1.28). Catalysed by D-lactate dehydrogenase (quinone): WG31_10410.
  Ethanol <=> Acetaldehyde. Ethanol + NADP+ <=> Acetaldehyde + NADPH + H+ (R00746, EC 1.1.1.2). Catalysed by alcohol dehydrogenase (NADP+): WG31_08105.
  Ethanol <=> Acetaldehyde. Ethanol + NAD+ <=> Acetaldehyde + NADH + H+ (R00754, EC 1.1.1.1). Catalysed by S-(hydroxymethyl)glutathione dehydrogenase / alcohol dehydrogenase: WG31_06865; alcohol dehydrogenase, propanol-preferring: WG31_00125, WG31_04825.
  D-Fructose 1-phosphate <=> Glycerone phosphate. D-Fructose 1-phosphate <=> Glycerone phosphate + D-Glyceraldehyde (R02568, EC 4.1.2.13). Catalysed by fructose-bisphosphate aldolase, class I: WG31_01335.
  D-Glucono-1,5-lactone <=> D-Gluconic acid. D-Glucono-1,5-lactone + H2O <=> D-Gluconic acid (R01519, EC 3.1.1.17). Catalysed by gluconolactonase: WG31_03605.
  D-Glucose 1-phosphate <=> alpha-D-Glucose 6-phosphate (R00959, EC 5.4.2.2). Catalysed by phosphoglucomutase: WG31_00015.
  Pyridoxamine <=> Pyridoxal. Pyridoxamine + H2O + Oxygen <=> Pyridoxal + Ammonia + Hydrogen peroxide (R01710, EC 1.4.3.5). Catalysed by pyridoxamine 5'-phosphate oxidase: WG31_06280.
  Pyridoxine <=> Pyridoxal. Pyridoxine + Oxygen <=> Pyridoxal + Hydrogen peroxide (R01711, EC 1.4.3.5). Catalysed by pyridoxamine 5'-phosphate oxidase: WG31_06280.
  L-Homoserine <=> O-Phospho-L-homoserine. ATP + L-Homoserine <=> ADP + O-Phospho-L-homoserine (R01771, EC 2.7.1.39). Catalysed by homoserine kinase type II: WG31_10295.
  O-Phospho-L-homoserine <=> L-Threonine. O-Phospho-L-homoserine + H2O <=> L-Threonine + Orthophosphate (R01466, EC 4.2.3.1). Catalysed by threonine synthase: WG31_08670.
  L-Threonine <=> Glycine. L-Threonine <=> Glycine + Acetaldehyde (R00751, EC 4.1.2.48). Catalysed by threonine aldolase: WG31_02320.
  L-Homoserine <=> L-Aspartate 4-semialdehyde. L-Homoserine + NAD+ <=> L-Aspartate 4-semialdehyde + NADH + H+ (R01773, EC 1.1.1.3). Catalysed by homoserine dehydrogenase: WG31_10780.
  L-Homoserine <=> L-Aspartate 4-semialdehyde. L-Homoserine + NADP+ <=> L-Aspartate 4-semialdehyde + NADPH + H+ (R01775, EC 1.1.1.3). Catalysed by homoserine dehydrogenase: WG31_10780.
  L-Homoserine <=> O-Succinyl-L-homoserine. Succinyl-CoA + L-Homoserine <=> CoA + O-Succinyl-L-homoserine (R01777, EC 2.3.1.46). Catalysed by homoserine O-acetyltransferase/O-succinyltransferase: metX (WG31_03695).
  (S)-Lactaldehyde <=> (S)-Lactate. (S)-Lactaldehyde + NAD+ + H2O <=> (S)-Lactate + NADH + H+ (R01446, EC 1.2.1.22). Catalysed by lactaldehyde dehydrogenase / glycolaldehyde dehydrogenase: WG31_02760.
  epsilon-Caprolactone <=> 6-Hydroxyhexanoic acid. epsilon-Caprolactone + H2O <=> 6-Hydroxyhexanoic acid (R03751, EC 3.1.1.17). Catalysed by gluconolactonase: WG31_03605.
  N-Succinyl-LL-2,6-diaminoheptanedioate <=> LL-2,6-Diaminoheptanedioate. N-Succinyl-LL-2,6-diaminoheptanedioate + H2O <=> Succinate + LL-2,6-Diaminoheptanedioate (R02734, EC 3.5.1.18). Catalysed by succinyl-diaminopimelate desuccinylase: WG31_03860.
  LL-2,6-Diaminoheptanedioate <=> meso-2,6-Diaminoheptanedioate (R02735, EC 5.1.1.7). Catalysed by diaminopimelate epimerase: WG31_12220.
  meso-2,6-Diaminoheptanedioate <=> L-Lysine. meso-2,6-Diaminoheptanedioate <=> L-Lysine + CO2 (R00451, EC 4.1.1.20). Catalysed by diaminopimelate decarboxylase: WG31_04845.
  4-Hydroxyphenylglyoxylate <=> 4-Hydroxybenzaldehyde. 4-Hydroxyphenylglyoxylate <=> 4-Hydroxybenzaldehyde + CO2 (R02672, EC 4.1.1.7). Catalysed by benzoylformate decarboxylase: WG31_02390.
  O-Phospho-L-serine <=> 3-Phosphonooxypyruvate. O-Phospho-L-serine + 2-Oxoglutarate <=> 3-Phosphonooxypyruvate + L-Glutamate (R04173, EC 2.6.1.52). Catalysed by phosphoserine aminotransferase: WG31_00115.
  2,3,4,5-Tetrahydrodipicolinate <=> (2S,4S)-4-Hydroxy-2,3,4,5-tetrahydrodipicolinate. 2,3,4,5-Tetrahydrodipicolinate + NAD+ + H2O <=> (2S,4S)-4-Hydroxy-2,3,4,5-tetrahydrodipicolinate + NADH + H+ (R04198, EC 1.17.1.8). Catalysed by 4-hydroxy-tetrahydrodipicolinate reductase: WG31_01445.
  2,3,4,5-Tetrahydrodipicolinate <=> (2S,4S)-4-Hydroxy-2,3,4,5-tetrahydrodipicolinate. 2,3,4,5-Tetrahydrodipicolinate + NADP+ + H2O <=> (2S,4S)-4-Hydroxy-2,3,4,5-tetrahydrodipicolinate + NADPH + H+ (R04199, EC 1.17.1.8). Catalysed by 4-hydroxy-tetrahydrodipicolinate reductase: WG31_01445.
  Protoanemonin <=> cis-Acetylacrylate. Protoanemonin + H2O <=> cis-Acetylacrylate (R05510, EC 3.1.1.45). Catalysed by carboxymethylenebutenolidase: WG31_09505.
  2,3,4,5-Tetrahydrodipicolinate <=> N-Succinyl-2-L-amino-6-oxoheptanedioate. Succinyl-CoA + 2,3,4,5-Tetrahydrodipicolinate + H2O <=> CoA + N-Succinyl-2-L-amino-6-oxoheptanedioate (R04365, EC 2.3.1.117). Catalysed by 2,3,4,5-tetrahydropyridine-2,6-dicarboxylate N-succinyltransferase: WG31_03855.
  N-Succinyl-LL-2,6-diaminoheptanedioate <=> N-Succinyl-2-L-amino-6-oxoheptanedioate. N-Succinyl-LL-2,6-diaminoheptanedioate + 2-Oxoglutarate <=> N-Succinyl-2-L-amino-6-oxoheptanedioate + L-Glutamate (R04475, EC 2.6.1.17). Catalysed by acetylornithine/N-succinyldiaminopimelate aminotransferase: WG31_04150; N-succinyldiaminopimelate aminotransferase: WG31_03655.
  cis-4-Carboxymethylenebut-2-en-4-olide <=> 2-Maleylacetate. cis-4-Carboxymethylenebut-2-en-4-olide + H2O <=> 2-Maleylacetate (R03893, EC 3.1.1.45). Catalysed by carboxymethylenebutenolidase: WG31_09505.
  Chloroacetaldehyde <=> Chloroacetic acid. Chloroacetaldehyde + NAD+ + H2O <=> Chloroacetic acid + NADH + H+ (R05286, EC 1.2.1.3). Catalysed by aldehyde dehydrogenase (NAD+): WG31_10405.
  trans-3-Chloro-2-propene-1-ol <=> trans-3-Chloroallyl aldehyde. trans-3-Chloro-2-propene-1-ol + NAD+ <=> trans-3-Chloroallyl aldehyde + NADH + H+ (R05233, EC 1.1.1.1). Catalysed by S-(hydroxymethyl)glutathione dehydrogenase / alcohol dehydrogenase: WG31_06865; alcohol dehydrogenase, propanol-preferring: WG31_00125, WG31_04825.
  trans-3-Chloroallyl aldehyde <=> trans-3-Chloroacrylic acid. trans-3-Chloroallyl aldehyde + H2O <=> trans-3-Chloroacrylic acid + 2 H+ (R05237, EC 1.2.1.3). Catalysed by aldehyde dehydrogenase (NAD+): WG31_10405.
  cis-3-Chloro-2-propene-1-ol <=> cis-3-Chloroallyl aldehyde. cis-3-Chloro-2-propene-1-ol + NAD+ <=> cis-3-Chloroallyl aldehyde + NADH + H+ (R05234, EC 1.1.1.1). Catalysed by S-(hydroxymethyl)glutathione dehydrogenase / alcohol dehydrogenase: WG31_06865; alcohol dehydrogenase, propanol-preferring: WG31_00125, WG31_04825.
  cis-3-Chloroallyl aldehyde <=> cis-3-Chloroacrylic acid. cis-3-Chloroallyl aldehyde + H2O <=> cis-3-Chloroacrylic acid + 2 H+ (R05238, EC 1.2.1.3). Catalysed by aldehyde dehydrogenase (NAD+): WG31_10405.
  cis-2-Chloro-4-carboxymethylenebut-2-en-1,4-olide <=> 2-Chloromaleylacetate. cis-2-Chloro-4-carboxymethylenebut-2-en-1,4-olide + H2O <=> 2-Chloromaleylacetate (R05511, EC 3.1.1.45). Catalysed by carboxymethylenebutenolidase: WG31_09505.
  trans-4-Carboxymethylenebut-2-en-4-olide <=> 2-Maleylacetate. trans-4-Carboxymethylenebut-2-en-4-olide + H2O <=> 2-Maleylacetate (R06838, EC 3.1.1.45). Catalysed by carboxymethylenebutenolidase: WG31_09505.
  Urea-1-carboxylate <=> CO2. Urea-1-carboxylate + H2O <=> 2 CO2 + 2 Ammonia (R00005, EC 3.5.1.54). Catalysed by allophanate hydrolase: WG31_07240.
  2,5-Dichloro-carboxymethylenebut-2-en-4-olide <=> 2,5-Dichloro-4-oxohex-2-enedioate. 2,5-Dichloro-carboxymethylenebut-2-en-4-olide + H2O <=> 2,5-Dichloro-4-oxohex-2-enedioate (R06835, EC 3.1.1.45). Catalysed by carboxymethylenebutenolidase: WG31_09505.
  1-Hydroxymethylnaphthalene <=> 1-Naphthaldehyde. 1-Hydroxymethylnaphthalene + NAD+ <=> 1-Naphthaldehyde + NADH + H+ (R06917, EC 1.1.1.1). Catalysed by S-(hydroxymethyl)glutathione dehydrogenase / alcohol dehydrogenase: WG31_06865; alcohol dehydrogenase, propanol-preferring: WG31_00125, WG31_04825.
  (2-Naphthyl)methanol <=> 2-Naphthaldehyde. (2-Naphthyl)methanol + NAD+ <=> 2-Naphthaldehyde + NADH + H+ (R06927, EC 1.1.1.1). Catalysed by S-(hydroxymethyl)glutathione dehydrogenase / alcohol dehydrogenase: WG31_06865; alcohol dehydrogenase, propanol-preferring: WG31_00125, WG31_04825.
  Phenylacetonitrile <=> Phenylacetic acid. Phenylacetonitrile + 2 H2O <=> Phenylacetic acid + Ammonia (R07855, EC 3.5.5.1). Catalysed by nitrilase: WG31_13415.
  alpha-Oxo-benzeneacetic acid <=> Benzaldehyde. alpha-Oxo-benzeneacetic acid <=> Benzaldehyde + CO2 (R01764, EC 4.1.1.7). Catalysed by benzoylformate decarboxylase: WG31_02390.
  Benzonitrile <=> Benzoate. Benzonitrile + 2 H2O <=> Benzoate + Ammonia (R05591, EC 3.5.5.1). Catalysed by nitrilase: WG31_13415.
  Trinitrotoluene <=> 4-Hydroxylamino-2,6-dinitrotoluene. Trinitrotoluene + 2 NADPH + 2 H+ <=> 4-Hydroxylamino-2,6-dinitrotoluene + 2 NADP+ + H2O (R08014, EC 1.-.-.-). Catalysed by nitroreductase / dihydropteridine reductase: WG31_04550.
  Trinitrotoluene <=> 4-Hydroxylamino-2,6-dinitrotoluene. Trinitrotoluene + 2 NADH + 2 H+ <=> 4-Hydroxylamino-2,6-dinitrotoluene + 2 NAD+ + H2O (R08017, EC 1.-.-.-). Catalysed by nitroreductase / dihydropteridine reductase: WG31_04550.
  Trinitrotoluene <=> 2-Hydroxylamino-4,6-dinitrotoluene. Trinitrotoluene + 2 NADH + 2 H+ <=> 2-Hydroxylamino-4,6-dinitrotoluene + 2 NAD+ + H2O (R08042, EC 1.-.-.-). Catalysed by nitroreductase / dihydropteridine reductase: WG31_04550.
  5-Fluoromuconolactone <=> 2-Maleylacetate. 5-Fluoromuconolactone + H2O <=> 2-Maleylacetate + Hydrofluoric acid (R08120, EC 3.1.1.45). Catalysed by carboxymethylenebutenolidase: WG31_09505.
  4-Fluoromuconolactone <=> 2-Maleylacetate. 4-Fluoromuconolactone + H2O <=> 2-Maleylacetate + Hydrofluoric acid (R08121, EC 3.1.1.45). Catalysed by carboxymethylenebutenolidase: WG31_09505.
  2,3,5-Trichlorodienelactone <=> 2,3,5-Trichloromaleylacetate. 2,3,5-Trichlorodienelactone + H2O <=> 2,3,5-Trichloromaleylacetate (R09136, EC 3.1.1.45). Catalysed by carboxymethylenebutenolidase: WG31_09505.
  3-Chloro-2-methyldienelactone <=> 3-Chloro-2-methylmaleylacetate. 3-Chloro-2-methyldienelactone + H2O <=> 3-Chloro-2-methylmaleylacetate (R09220, EC 3.1.1.45). Catalysed by carboxymethylenebutenolidase: WG31_09505.
  2-Chloro-5-methyl-cis-dienelactone <=> 2-Chloro-5-methylmaleylacetate. 2-Chloro-5-methyl-cis-dienelactone + H2O <=> 2-Chloro-5-methylmaleylacetate (R09222, EC 3.1.1.45). Catalysed by carboxymethylenebutenolidase: WG31_09505.
  Ethanol <=> Acetaldehyde. Ethanol + Ubiquinone <=> Acetaldehyde + Ubiquinol (R09479, EC 1.1.5.5). Catalysed by alcohol dehydrogenase (quinone), dehydrogenase subunit: WG31_00430; alcohol dehydrogenase (quinone), cytochrome c subunit: WG31_00425.
  Methanesulfonic acid <=> Sulfite. Methanesulfonic acid + Reduced FMN + Oxygen <=> FMN + Sulfite + H2O + Formaldehyde (R10206, EC 1.14.14.34, 1.14.14.5). Catalysed by alkanesulfonate monooxygenase: WG31_07255.
  Oxamate <=> Ammonia + Oxalate. Oxamate + H2O <=> Oxalate + Ammonia (R11617, EC 3.5.1.126). Catalysed by oxamate amidohydrolase: WG31_07005.
  Guanidine <=> Carboxyguanidine. ATP + Guanidine + HCO3- <=> ADP + Orthophosphate + Carboxyguanidine (R13626, EC 6.3.4.26). Catalysed by urea/guanidine carboxylase: WG31_07235.
  Carboxyguanidine <=> Urea-1-carboxylate. Carboxyguanidine + H2O <=> Urea-1-carboxylate + Ammonia (R13628, EC 3.5.1.140). Catalysed by carboxyguanidine deiminase: WG31_07225; carboxyguanidine deiminase: WG31_07230.

Modules complete in this genome
  Pentose phosphate pathway (Pentose phosphate cycle) (M00004)
  Pentose phosphate pathway, oxidative phase, glucose-6P => ribulose-5P (M00006)
  Pentose phosphate pathway, non-oxidative phase, fructose-6P => ribose-5P (M00007)
  Nicotinate degradation, nicotinate => fumarate (M00622)
  Phosphate acetyltransferase-acetate kinase pathway, acetyl-CoA => acetate (M00579)
  CAM (Crassulacean acid metabolism), light (M00169)
  Methylcitrate cycle (M00982)
